One subsystem of Model Exported from COBRA Toolbox (rangel10/tesis-repo), a genome-scale metabolic model of Saccharomyces cerevisiae S288C: 13 reactions and 19 genes.

1. Aminobutyraldehyde dehydrogenase  mitochondrial, EC 1.2.1.-, 1.2.1.19, 1.2.1.3
   4-Aminobutanal + H2O + Nicotinamide adenine dinucleotide => 4-Aminobutanoate + 2 H+ + Nicotinamide adenine dinucleotide - reduced  (mitochondrion)
   Genes: ALD4 [YOR374W] or ALD5 [YER073W]

2. N acetylputrescine oxygen oxireductase  deaminating, EC 1.4.3.4
   N Acetylputrescine + H2O + O2 => Hydrogen peroxide + N4 Acetylaminobutanal + Ammonium  (cytoplasm)

3. N4 AcetylaminobutanalNAD oxidoreductase, EC 1.2.1.3
   H2O + N4 Acetylaminobutanal + Nicotinamide adenine dinucleotide => 4 Acetamidobutanoate + 2 H+ + Nicotinamide adenine dinucleotide - reduced  (cytoplasm)

4. 4 acetamidobutyrate deacetylase, EC 3.5.1.63
   4 Acetamidobutanoate + H2O => 4-Aminobutanoate + Acetate  (cytoplasm)

5. Glycylpeptide N tetradecanoyltransferase, EC 2.3.1.97
   Glycylpeptide + Tetradecanoyl-CoA (n-C14:0CoA) => Coenzyme A + N Tetradecanoylglycylpeptide  (cytoplasm)
   Genes: NMT1 [YLR195C]

6. Nitrilase, EC 3.5.5.1
   Alpha Aminopropiononitrile + 2 H2O => L-Alanine + Ammonium  (cytoplasm)
   Genes: NIT1 [YIL164C] or NIT2 [YJL126W] or NIT3 [YLR351C]

7. G glutamyltransferase, EC 2.3.2.2
   L-Alanine + Reduced glutathione => Cys-Gly + 5 L Glutamyl L alanine  (cytoplasm)
   Genes: ECM38 [YLR299W]

8. Nitrilase, EC 3.5.5.1
   Gamma Amino gamma cyanobutanoate + 2 H2O => L-Glutamate + Ammonium  (cytoplasm)
   Genes: NIT1 [YIL164C] or NIT3 [YLR351C] or NIT2 [YJL126W]

9. Gamma-glutamylcysteine synthetase, EC 6.3.2.2
   ATP + L-Cysteine + L-Glutamate => ADP + Gamma-L-Glutamyl-L-cysteine + H+ + Phosphate  (cytoplasm)
   Genes: GSH1 [YJL101C]

10. Glutathione synthetase, EC 6.3.2.3
   ATP + Gamma-L-Glutamyl-L-cysteine + Glycine => ADP + Reduced glutathione + H+ + Phosphate  (cytoplasm)
   Genes: GSH2 [YOL049W]

11. Glutathione peridoxase, EC 1.11.1.9
   2 Reduced glutathione + Hydrogen peroxide <=> Oxidized glutathione + 2 H2O  (cytoplasm)
   Genes: GRX2 [YDR513W] or GRX1 [YCL035C] or GPX2 [YBR244W] or HYR1 [YIR037W] or GPX1 [YKL026C]

12. Glutathione oxidoreductase, EC 1.8.1.7
   Oxidized glutathione + H+ + Nicotinamide adenine dinucleotide phosphate - reduced => 2 Reduced glutathione + Nicotinamide adenine dinucleotide phosphate  (cytoplasm)
   Genes: (GLR1 [YPL091W] and GRX2 [YDR513W]) or (GLR1 [YPL091W] and GRX1 [YCL035C]) or (GLR1 [YPL091W] and GRX3 [YDR098C]) or (GLR1 [YPL091W] and GRX4 [YER174C])

13. Peptide alpha N acetyltransferase, EC 2.3.1.88
   Acetyl-CoA + Peptide => Nalpha Acetylpeptide + Coenzyme A + H+  (cytoplasm)
   Genes: NAT1 [YDL040C] or NAT2 [YGR147C]

Subsystem: Other Amino Acid Metabolism